partial TCA cycle (obligate autotrophs) in Ectocarpus
Subsystem of 16bestgem Ectocarpus sp6 SP, a genome-scale metabolic model of Ectocarpus. It holds 5 reactions and 15 genes.

1. (S)-Malate hydro-lyase
   (S)-malate ⇌ fumarate + H2O  (cytosol)
   Genes: (Ecto_sp6_S_contig59_14501_1) or (Ecto_sp6_S_contig57_14306_1) or (Ecto_sp6_S_contig90_18354_1) or (Ecto_sp6_S_contig16_4395_1)

2. RXN-14971
   an electron-transfer quinone + succinate ⇌ an electron-transfer quinol + fumarate  (cytosol)
   Genes: (Ecto_sp6_S_contig6_14709_1) or (Ecto_sp6_S_contig40_11707_1) or (Ecto_sp6_S_contig81_17373_1) or (Ecto_sp6_S_contig37_10780_1) or (Ecto_sp6_S_contig11_1223_1)

3. IDH (ambiguous)
   D-threo-isocitrate + NADP+ ⇌ 2-oxoglutarate + CO2 + NADPH  (cytosol)
   Genes: Ecto_sp6_S_contig49_13071_1

4. phosphoenolpyruvate carboxylase
   phosphoenolpyruvate + hydrogencarbonate → phosphate + oxaloacetate  (cytosol)
   Genes: (Ecto_sp6_S_contig27_8229_1) or (Ecto_sp6_S_contig64_15309_1)

5. Citrate oxaloacetate-lyase ((pro-3S)-CH2COO- -> acetyl-CoA)
   acetyl-CoA + H2O + oxaloacetate → citrate + CoA + H+  (cytosol)
   Genes: (Ecto_sp6_S_contig78_16835_1) or (Ecto_sp6_S_contig64_15270_1 and Ecto_sp6_S_contig302_9310_1)